Peptide metabolism in Streptococcus mutans A19
Subsystem of AGORA2 Streptococcus mutans A19, a genome-scale metabolic model of Streptococcus mutans A19, version 2.01. It holds 18 reactions and 3 genes.

1. Hydrolysis of L-alanyl-L-aspartate (ALAASP1c), EC 3.4.11.23
   L-alanyl-L-aspartate + Water <=> L-alanine + L-aspartate  (cytosol)
   Genes: (SMU58_RS08820 or WP_002262966.1) or SMU58_RS03545

2. Hydrolysis of L-alanyl-L-glutamine (ALAGLN1c), EC 3.4.11.23
   L-alanyl-L-glutamine + Water <=> L-alanine + L-glutamine  (cytosol)
   Genes: (WP_002262966.1 or SMU58_RS08820) or SMU58_RS03545

3. Hydrolysis of L-alanyl-L-glutamate (ALAGLU1c), EC 3.4.11.23
   L-alanyl-L-glutamate + Water <=> L-alanine + L-glutamate  (cytosol)
   Genes: (WP_002262966.1 or SMU58_RS08820) or SMU58_RS03545

4. Hydrolysis of L-alanylglycine (ALAGLY1c), EC 3.4.11.23
   L-alanylglycine + Water <=> L-alanine + Glycine  (cytosol)
   Genes: (SMU58_RS08820 or WP_002262966.1) or SMU58_RS03545

5. Hydrolysis of L-alanyl-L-histidine (ALAHIS1c), EC 3.4.11.23
   L-alanyl-L-histidine + Water <=> L-alanine + L-histidine  (cytosol)
   Genes: (WP_002262966.1 or SMU58_RS08820) or SMU58_RS03545

6. Hydrolysis of L-alanyl-L-leucine (ALALEU1c), EC 3.4.11.23
   L-alanyl-L-leucine + Water <=> L-alanine + L-leucine  (cytosol)
   Genes: (WP_002262966.1 or SMU58_RS08820) or SMU58_RS03545

7. Hydrolysis of L-alanyl-L-threonine (ALATHR1c), EC 3.4.11.23
   L-alanyl-L-threonine + Water <=> L-alanine + L-threonine  (cytosol)
   Genes: (SMU58_RS08820 or WP_002262966.1) or SMU58_RS03545

8. Hydrolysis of L-methionyl-L-alanine (METALA1c), EC 3.4.11.23
   Water + L-methionyl-L-alanine <=> L-alanine + L-methionine  (cytosol)
   Genes: (WP_002262966.1 or SMU58_RS08820) or SMU58_RS03545

9. Hydrolysis of Glycyl-L-methionine (GLYMET1c), EC 3.4.11.23
   Glycyl-L-methionine + Water <=> Glycine + L-methionine  (cytosol)
   Genes: (WP_002262966.1 or SMU58_RS08820) or SMU58_RS03545

10. Hydrolysis of Glycyl-L-asparagine (GLYASN1c), EC 3.4.11.23
   Glycyl-L-asparagine + Water <=> L-asparagine + Glycine  (cytosol)
   Genes: (SMU58_RS08820 or WP_002262966.1) or SMU58_RS03545

11. Hydrolysis of Glycyl-L-aspartate (GLYASP1c), EC 3.4.11.23
   Glycyl-L-aspartate + Water <=> L-aspartate + Glycine  (cytosol)
   Genes: (WP_002262966.1 or SMU58_RS08820) or SMU58_RS03545

12. Hydrolysis of Glycyl-L-glutamine (GLYGLN1c), EC 3.4.11.23
   Glycyl-L-glutamine + Water <=> L-glutamine + Glycine  (cytosol)
   Genes: (SMU58_RS08820 or WP_002262966.1) or SMU58_RS03545

13. Hydrolysis of Glycyl-L-glutamate (GLYGLU1c), EC 3.4.11.23
   Glycyl-L-glutamate + Water <=> L-glutamate + Glycine  (cytosol)
   Genes: (WP_002262966.1 or SMU58_RS08820) or SMU58_RS03545

14. Hydrolysis of Glycylleucine (GLYLEUHYDROc), EC 3.4.11.2
   Glycylleucine + Water <=> Glycine + L-leucine  (cytosol)
   Genes: (WP_002262966.1 or SMU58_RS08820) or SMU58_RS03545

15. Hydrolysis of Glycylphenylalanine (GLYPHEHYc), EC 3.4.11.2
   Glycylphenylalanine + Water <=> Glycine + L-phenylalanine  (cytosol)
   Genes: (SMU58_RS08820 or WP_002262966.1) or SMU58_RS03545

16. Hydrolysis of Prolylglycine (GLYPROPRO1c), EC 3.4.13.18
   Glycylproline + Water <=> Glycine + L-proline  (cytosol)
   Genes: (SMU58_RS08820 or WP_002262966.1) or SMU58_RS03545

17. Hydrolysis of Glycyl-L-tyrosine (GLYTYR1c), EC 3.4.11.23
   Glycyl-L-tyrosine + Water <=> Glycine + L-tyrosine  (cytosol)
   Genes: (SMU58_RS08820 or WP_002262966.1) or SMU58_RS03545

18. Gly-Cys aminopeptidase (AMPTASEGC)
   Gly-Cys + Water => L-cysteine + Glycine  (cytosol)
   Genes: (WP_002262966.1 or SMU58_RS08820) or SMU58_RS03545

Genes: SMU58_RS08820, WP_002262966.1, SMU58_RS03545